Galactose metabolism in Lacticaseibacillus rhamnosus
Subsystem of Lactobacillus rhamnosus strain 214_LRHA (Tjmoutinho/Lactobacillus), a genome-scale metabolic model of Lacticaseibacillus rhamnosus. It holds 17 reactions and 31 genes.
The model file names no subsystems; reactions are grouped by the subsystem or pathway that their identifiers have in BiGG, VMH, KEGG or MetaCyc, so a group may be only a fragment of its pathway.

reaction | equation | compartment | EC | gene rule | PMID
rxn02173_c: D-Galactonate hydro-lyase | D-Galactonate → H2O + 2-Dehydro-3-deoxy-D-galactonate | cytosol | 4.2.1.6 | 47715__SBML_DOTfSBML_DOT__peg_._2080 or 47715__SBML_DOTfSBML_DOT__peg_._2080 | -
rxn00214_c: UDPglucose 4-epimerase | UDP-glucose ⇌ UDP-galactose | cytosol | 5.1.3.2 | 47715__SBML_DOTfSBML_DOT__peg_._1460 or 47715__SBML_DOTfSBML_DOT__peg_._682 | -
rxn00358_c: UDP-D-galactopyranose furanomutase | UDP-galactose ⇌ UDP-D-galacto-1,4-furanose | cytosol | 5.4.99.9 | 47715__SBML_DOTfSBML_DOT__peg_._2349 | -
rxn00355_c: UTP:alpha-D-galactose-1-phosphate uridylyltransferase | UTP + D-Galactose 1-phosphate ⇌ PPi + UDP-galactose | cytosol | 2.7.7.10 | 47715__SBML_DOTfSBML_DOT__peg_._681 | -
rxn02596_c: a-galactosidase (stachyose) | H2O + Stachyose → Galactose + Melitose | cytosol | 3.2.1.22 | 47715__SBML_DOTfSBML_DOT__peg_._2056 or 47715__SBML_DOTfSBML_DOT__peg_._446 or 47715__SBML_DOTfSBML_DOT__peg_._60 or 47715__SBML_DOTfSBML_DOT__peg_._667 | -
rxn00817_c: melibiose galactohydrolase | H2O + Melibiose ⇌ D-Glucose + Galactose | cytosol | 3.2.1.22 | 47715__SBML_DOTfSBML_DOT__peg_._2056 or 47715__SBML_DOTfSBML_DOT__peg_._446 or 47715__SBML_DOTfSBML_DOT__peg_._60 or 47715__SBML_DOTfSBML_DOT__peg_._667 | -
rxn00808_c: ATP:D-galactose 1-phosphotransferase | ATP + Galactose ⇌ ADP + H+ + D-Galactose 1-phosphate | cytosol | 2.7.1.6 | 47715__SBML_DOTfSBML_DOT__peg_._683 | -
rxn00818_c: Raffinose galactohydrolase | H2O + Melitose → Sucrose + Galactose | cytosol | 3.2.1.22 | 47715__SBML_DOTfSBML_DOT__peg_._2056 or 47715__SBML_DOTfSBML_DOT__peg_._446 or 47715__SBML_DOTfSBML_DOT__peg_._60 or 47715__SBML_DOTfSBML_DOT__peg_._667 | -
rxn00575_c: sucrose glucohydrolase | H2O + Sucrose → D-Glucose + D-Fructose | cytosol | 3.2.1.10, 3.2.1.20, 3.2.1.48 | (47715__SBML_DOTfSBML_DOT__peg_._2112 or 47715__SBML_DOTfSBML_DOT__peg_._2721) or 47715__SBML_DOTfSBML_DOT__peg_._2068 or (47715__SBML_DOTfSBML_DOT__peg_._2092 or 47715__SBML_DOTfSBML_DOT__peg_._2145 or 47715__SBML_DOTfSBML_DOT__peg_._668) | -
rxn02332_c: Lactose 6-phosphate 6-phosphogalactohydrolase | H2O + Lactose-6-phosphate → beta-D-Glucose + 6-Phospho-D-galactose | cytosol | 3.2.1.85 | 47715__SBML_DOTfSBML_DOT__peg_._685 | -
rxn02318_c: D-Galactose 6-phosphate ketol-isomerase | 6-Phospho-D-galactose ⇌ D-Tagatose 6-phosphate | cytosol | 5.3.1.26 | 47715__SBML_DOTfSBML_DOT__peg_._2064 or 47715__SBML_DOTfSBML_DOT__peg_._2065 | -
rxn02316_c: UTP:D-Tagatose 6-phosphate 1-phosphotransferase | UTP + D-Tagatose 6-phosphate ⇌ UDP + H+ + D-Tagatose 1,6-biphosphate | cytosol | 2.7.1.11 | 47715__SBML_DOTfSBML_DOT__peg_._2175 | -
rxn02315_c: CTP:D-Tagatose 6-phosphate 1-phosphotransferase | CTP + D-Tagatose 6-phosphate ⇌ H+ + CDP + D-Tagatose 1,6-biphosphate | cytosol | 2.7.1.11 | 47715__SBML_DOTfSBML_DOT__peg_._2175 | -
rxn02314_c: ATP:D-tagatose-6-phosphate 1-phosphotransferase | ATP + D-Tagatose 6-phosphate ⇌ ADP + H+ + D-Tagatose 1,6-biphosphate | cytosol | 2.7.1.11, 2.7.1.144, 2.7.1.56 | ((47715__SBML_DOTfSBML_DOT__peg_._1127 or 47715__SBML_DOTfSBML_DOT__peg_._2216 or 47715__SBML_DOTfSBML_DOT__peg_._2643) and 47715__SBML_DOTfSBML_DOT__peg_._488) or 47715__SBML_DOTfSBML_DOT__peg_._503 or 47715__SBML_DOTfSBML_DOT__peg_._2175 or 47715__SBML_DOTfSBML_DOT__peg_._683 | -
rxn02317_c: ITP:D-Tagatose 6-phosphate 1-phosphotransferase | ITP + D-Tagatose 6-phosphate ⇌ H+ + IDP + D-Tagatose 1,6-biphosphate | cytosol | 2.7.1.11 | 47715__SBML_DOTfSBML_DOT__peg_._2175 | -
rxn00787_c: D-tagatose 1,6-bisphosphate D-glyceraldehyde-3-phosphate-lyase (glycerone-phosphate-forming) | D-Tagatose 1,6-biphosphate ⇌ Glycerone-phosphate + Glyceraldehyde3-phosphate | cytosol | 4.1.2.40 | 47715__SBML_DOTfSBML_DOT__peg_._1616 or 47715__SBML_DOTfSBML_DOT__peg_._2066 or 47715__SBML_DOTfSBML_DOT__peg_._2215 or 47715__SBML_DOTfSBML_DOT__peg_._2241 or 47715__SBML_DOTfSBML_DOT__peg_._2246 or 47715__SBML_DOTfSBML_DOT__peg_._439 | -
rxn03838_c: rxn03838 | H2O + Manninotriose → Galactose + Melibiose | cytosol | 3.2.1.22 | 47715__SBML_DOTfSBML_DOT__peg_._2056 or 47715__SBML_DOTfSBML_DOT__peg_._446 or 47715__SBML_DOTfSBML_DOT__peg_._60 or 47715__SBML_DOTfSBML_DOT__peg_._667 | -